One subsystem of 585528.15 (emmamglass/Gardnerella_Pangenome), a genome-scale metabolic model of Gardnerella vaginalis ATCC 14018 = JCM 11026: 19 reactions and 23 genes.
The model file names no subsystems; reactions are grouped by the subsystem or pathway that their identifiers have in BiGG, VMH, KEGG or MetaCyc, so a group may be only a fragment of its pathway.
Gene identifiers with a prefix, such as gvg:HMPREF0421_20283, appear to be sequence matches in KEGG and can belong to other species.

1. L-Methionine:tRNAMet ligase (AMP-forming), EC 6.1.1.10
   L-Methionine + tRNA(Met) + ATP ⇌ L-Methionyl-tRNA + PPi + AMP + H+  (cytosol)
   Genes: gvg:HMPREF0421_20283

2. Glycine:tRNA(Gly) ligase (AMP-forming), EC 6.1.1.14
   tRNA(Gly) + ATP + Glycine ⇌ Glycyl-tRNA(Gly) + PPi + AMP + H+  (cytosol)
   Genes: gvg:HMPREF0421_20511

3. L-Tyrosine:tRNA(Tyr) ligase (AMP-forming), EC 6.1.1.1
   L-Tyrosine + tRNA(Tyr) + ATP ⇌ L-Tyrosyl-tRNA(Tyr) + PPi + AMP + H+  (cytosol)
   Genes: gvg:HMPREF0421_20590

4. Alanine---Trna Ligase, EC 6.1.1.7
   ATP + L-Alanine + tRNA(Ala) ⇌ PPi + AMP + H+ + L-Alanyl-tRNA  (cytosol)
   Genes: gvg:HMPREF0421_21093

5. L-Lysine:tRNALys ligase (AMP-forming), EC 6.1.1.6
   tRNA(Lys) + ATP + L-Lysine ⇌ L-Lysyl-tRNA + PPi + AMP  (cytosol)
   Genes: mul:MUL_1626 or gvg:HMPREF0421_20537

6. L-Tryptophan -tRNA(Trp) ligase (AMP-forming), EC 6.1.1.2
   L-Tryptophan + tRNA(Trp) + ATP ⇌ L-Tryptophanyl-tRNA(Trp) + PPi + AMP + H+  (cytosol)
   Genes: gvg:HMPREF0421_20153

7. Aspartyl-tRNA synthetase, EC 6.1.1.12, 6.1.1.23
   L-Aspartate + tRNA(Asp) + ATP ⇌ L-Aspartyl-tRNA(Asp) + PPi + AMP + H+  (cytosol)
   Genes: gvg:HMPREF0421_20832

8. Isoleucyl-tRNA synthetase, EC 6.1.1.5
   tRNA(Ile) + ATP + L-Isoleucine ⇌ L-Isoleucyl-tRNA(Ile) + PPi + AMP + H+  (cytosol)
   Genes: gvg:HMPREF0421_20485

9. Histidyl-tRNA synthetase, EC 6.1.1.21
   L-Histidine + tRNA(His) + ATP ⇌ L-Histidyl-tRNA(His) + PPi + AMP + H+  (cytosol)
   Genes: gvg:HMPREF0421_20833

10. L-Serine:tRNA(Ser) ligase (AMP-forming), EC 6.1.1.11
   tRNA(Ser) + ATP + L-Serine ⇌ L-Seryl-tRNA(Ser) + PPi + AMP + 2 H+  (cytosol)
   Genes: gvg:HMPREF0421_20415

11. L-Proline:tRNA(Pro) ligase (AMP-forming), EC 6.1.1.15
   tRNA(Pro) + ATP + L-Proline ⇌ L-Prolyl-tRNA(Pro) + PPi + AMP + 2 H+  (cytosol)
   Genes: gvh:HMPREF9231_0633

12. Arginyl-tRNA synthetase, EC 6.1.1.19
   tRNA(Arg) + ATP + L-Arginine ⇌ L-Arginyl-tRNA + PPi + AMP + H+  (cytosol)
   Genes: gvg:HMPREF0421_21318

13. L-Phenylalanine:tRNA(Ala) ligase (AMP-forming), EC 6.1.1.20
   tRNA(Phe) + ATP + L-Phenylalanine ⇌ L-Phenylalanyl-tRNA(Phe) + PPi + AMP + H+  (cytosol)
   Genes: gvg:HMPREF0421_20584 or gvh:HMPREF9231_0965

14. L-Threonine:tRNA(Thr) ligase (AMP-forming), EC 6.1.1.3
   tRNA(Thr) + ATP + L-Threonine ⇌ L-Threonyl-tRNA(Thr) + PPi + AMP + 2 H+  (cytosol)
   Genes: gvg:HMPREF0421_20690

15. L-Leucine:tRNA(Leu) ligase (AMP-forming), EC 6.1.1.4
   tRNA(Leu) + ATP + L-Leucine ⇌ L-Leucyl-tRNA + PPi + AMP + H+  (cytosol)
   Genes: gvg:HMPREF0421_20733

16. L-Valine:tRNAVal ligase (AMP-forming), EC 6.1.1.9
   tRNA(Val) + ATP + L-Valine ⇌ L-Valyl-tRNA(Val) + PPi + AMP + H+  (cytosol)
   Genes: gvg:HMPREF0421_21319

17. L-Cysteine:tRNA(Cys) ligase (AMP-forming), EC 6.1.1.16
   tRNA(Cys) + ATP + L-Cysteine ⇌ L-Cysteinyl-tRNA(Cys) + PPi + AMP + H+  (cytosol)
   Genes: gvg:HMPREF0421_21138

18. Glu-Trna(Gln):L-Glutamine Amido-Ligase(Adp-Forming), EC 6.3.5.7
   Glu-tRNA(Gln) + H2O + ATP + L-Glutamine ⇌ Gln-tRNA(Gln) + ADP + Phosphate + L-Glutamate + H+  (cytosol)
   Genes: nac:AQV86_03005 or gvg:HMPREF0421_20065 or gvg:HMPREF0421_20064 or gvg:HMPREF0421_20063

19. Asp-tRNA(Asn):L-glutamine amido-ligase (ADP-forming), EC 6.3.5.6
   Asn-tRNA(Asn) + ADP + Phosphate + L-Glutamate + 2 H+ ⇌ Asp-tRNA(Asn) + H2O + ATP + L-Glutamine  (cytosol)
   Genes: nac:AQV86_03005 or gvg:HMPREF0421_20065 or gvg:HMPREF0421_20064 or gvg:HMPREF0421_20063

Subsystem: Aminoacyl-tRNA biosynthesis